322095.118 (emmamglass/ProbioticsAndWomensHealth): Amino sugar and nucleotide sugar metabolism
Organism: Porphyromonas somerae
12 reactions and 16 genes.
The model file names no subsystems; reactions are grouped by the subsystem or pathway that their identifiers have in BiGG, VMH, KEGG or MetaCyc, so a group may be only a fragment of its pathway.
The model names genes by KEGG entries, such as kor:AWR26_01310. These are probably homologs, not this organism's own genes.

- Undecaprenylphosphate + UDP-L-Ara4FN + H+ <-> Undecaprenyl phosphate alpha-L-Ara4FN + UDP in the cytosol. Udp-4-Deoxy-4-Formamido-L-Arabinose:Undecaprenyl-Phosphate 4-Deoxy-4-Formamido-L-Arabinosyltransferase (EC 2.4.2.-, 2.7.8.30), encoded by kor:AWR26_01310.
- Chitobiose + H2O <-> 2 N-Acetyl-beta-D-glucosamine in the cytosol. chitobiose N-acetylglucosaminohydrolase (EC 3.2.1.52), encoded by bbp:BBPR_1438 or dys:G7050_16550 or fgg:FSB75_00750 or ecog:FIV45_17100 or pcag:NCTC12856_02065 or pdi:BDI_0665 or ark:D6B99_12610 or pth:PTH_2281.
- UDP-N-acetylglucosamine <-> UDP-N-acetyl-D-galactosamine in the cytosol. UDP-N-acetyl-D-glucosamine 4-epimerase (EC 5.1.3.2, 5.1.3.7), encoded by pbt:ING2E5B_0527.
- UDP-N-acetylglucosamine + Phosphoenolpyruvate -> UDP-N-acetylglucosamine enolpyruvate + Phosphate in the cytosol. Phosphoenolpyruvate:Udp-N-Acetyl-D-Glucosamine 1-Carboxyvinyl-Transferase (EC 2.5.1.7), encoded by pcag:NCTC12856_00597.
- UDP-MurNAc + NADP <-> NADPH + H+ + UDP-N-acetylglucosamine enolpyruvate in the cytosol. UDP-N-acetylmuramate:NADP+ oxidoreductase (EC 1.1.1.158, 1.3.1.98), encoded by pcag:NCTC12856_00051.
- UDP-MurNAc + NAD <-> NADH + H+ + UDP-N-acetylglucosamine enolpyruvate in the cytosol. UDP-N-acetylmuramate:NADP+ oxidoreductase (EC 1.1.1.158, 1.3.1.98), encoded by pcag:NCTC12856_00051.
- D-Glucosamine phosphate + H2O <-> NH3 + 6-O-phosphonato-beta-D-fructofuranose in the cytosol. D-Glucosamine-6-Phosphate Aminohydrolase (Ketol Isomerizing) (EC 3.5.99.6), encoded by pdi:BDI_3568 or pcag:NCTC12856_02062.
- UDP-L-Ara4O + L-Glutamate <-> UDP-L-Ara4N + 2-Oxoglutarate in the cytosol. rxn07474 (EC 2.6.1.87, 2.6.1.92), encoded by hpak:JT17_03390.
- UDP-N-acetylglucosamine -> UDP-2-acetamido-2,6-dideoxy-beta-L-arabino-4-hexulose + H2O in the cytosol. Udp-N-Acetylglucosamine Hydro-Lyase (Inverting; Udp-2-Acetamido-2,6-Dideoxy-Beta-L-Arabino-Hexos-4-Ulose-Forming) (EC 4.2.1.115), encoded by gah:GAH_01467.
- GLUM + Acetyl-CoA -> N-Acetyl-D-glucosamine + CoA + H+ in the cytosol. Acetyl-CoA:D-glucosamine N-acetyltransferase (EC 2.3.1.3), no gene assigned.
- Acetyl-CoA + D-Glucosamine phosphate -> N-Acetyl-D-glucosamine 6-phosphate + CoA + H+ in the cytosol. Acetyl-CoA:D-glucosamine-6-phosphate N-acetyltransferase (EC 2.3.1.4), no gene assigned.
- N-Acetyl-D-glucosamine 6-phosphate <-> N-Acetyl-D-glucosamine1-phosphate in the cytosol. N-Acetyl-D-glucosamine 1-phosphate 1,6-phosphomutase (EC 5.4.2.3), no gene assigned.